Milne2011 - Genome-scale metabolic network of Clostridium beijerinckii (iCB925) (PhysiCelldFBA/PhysiCelldFBA): Exchange and demand reactions
Organism: an organism or community that the file does not name
16 reactions.

Boundary reactions, extracellular, enters the system: 4abz; glc-D; nh4; pi; so4.

Boundary reactions, extracellular, leaves the system: ac; acetone; but; butoh; co2; etoh; h2; lac-L; succ.

Boundary reactions, extracellular, both ways: h; h2o.